AGORA2 Escherichia coli Nissle 1917: Vitamin B2 metabolism
Organism: Escherichia coli Nissle 1917
16 reactions and 23 genes.

1. 3,4-Dihydroxy-2-butanone-4-phosphate synthase, EC 4.1.99.12
   D-ribulose 5-phosphate(2-) -> 3,4-dihydroxy-2-butanone 4-phosphate + Formate + H+  (cytosol)
   Genes: 316435.3.1838_6.peg

2. riboflavin synthase, EC 2.5.1.9
   4-(1-D-Ribitylamino)-5-aminouracil + 3,4-dihydroxy-2-butanone 4-phosphate -> 6,7-Dimethyl-8-(1-D-ribityl)lumazine + 2 H2O + phosphate  (cytosol)
   Genes: 316435.3.3231_8.peg

3. riboflavin synthase, EC 2.5.1.9
   2 6,7-Dimethyl-8-(1-D-ribityl)lumazine -> 4-(1-D-Ribitylamino)-5-aminouracil + Riboflavin  (cytosol)
   Genes: 316435.3.915_10.peg

4. CTP:riboflavin 5-phosphotransferase
   CTP + Riboflavin <-> CDP + FMN + H+  (cytosol)
   Genes: WP_001296434.1

5. Acid Phosphatase (FMN), EC 3.1.3.2
   FMN + H2O -> phosphate + Riboflavin  (cytosol)
   Genes: WP_000114254.1

6. Riboflavin Kinase, EC 2.7.1.26
   ATP + Riboflavin -> ADP + FMN + H+  (cytosol)
   Genes: 316435.3.3580_19_17.peg

7. FMN Adenylyltransferase, EC 2.7.7.2
   ATP + FMN + H+ -> FAD + Diphosphate  (cytosol)
   Genes: 316435.3.3580_19_17.peg

8. FMN reductase, EC 1.5.1.29
   FMN + H+ + NADH -> Reduced FMN + NAD+  (cytosol)
   Genes: WP_001179443.1 or ECOLIN_RS04960

9. diaminohydroxyphosphoribosylaminopryrimidine deaminase (25drapp), EC 3.5.4.26
   2,5-Diamino-6-(ribosylamino)-4-(3H)-pyrimidinone 5-phosphate + H2O + H+ -> 5-Amino-6-(5-phosphoribosylamino)uracil + Ammonium  (cytosol)
   Genes: 316435.3.3230_2_5.peg

10. 5-amino-6-(5-phosphoribosylamino)uracil reductase, EC 1.1.1.193
   5-Amino-6-(5-phosphoribosylamino)uracil + H+ + NADPH -> 5-Amino-6-(5-phosphoribitylamino)uracil + NADP+  (cytosol)
   Genes: 316435.3.3230_2_5.peg

11. pyrimidine phosphatase, EC 3.1.3.-
   5-Amino-6-(5-phosphoribitylamino)uracil + H2O -> 4-(1-D-Ribitylamino)-5-aminouracil + phosphate  (cytosol)
   Genes: WP_001298457.1

12. Ferroxidase, EC 1.16.3.1
   4 Fe2+ + 4 H+ + O2 -> 4 Fe3+ + 2 H2O  (cytosol)
   Genes: ECOLIN_RS04330

13. GTP cyclohydrolase II, EC 3.5.4.25
   GTP + 3 H2O -> 2,5-Diamino-6-hydroxy-4-(5-phosphoribosylamino)-pyrimidine + Formate + 2 H+ + Diphosphate  (cytosol)
   Genes: 316435.3.4215.peg

14. diaminohydroxyphosphoribosylaminopyrimidine deaminase, EC 3.5.4.26
   2,5-Diamino-6-hydroxy-4-(5-phosphoribosylamino)-pyrimidine + H2O + H+ -> 5-Amino-6-(5-phosphoribosylamino)uracil + Ammonium  (cytosol)
   Genes: (ECOLIN_RS02505 and ECOLIN_RS02505) or (WP_000012245.1 or ECOLIN_RS16065)

15. GTP diphosphokinase, EC 2.7.6.5
   ATP + GTP -> AMP + Guanosine 3-diphosphate 5-triphosphate + H+  (cytosol)
   Genes: ECOLIN_RS15515 or ECOLIN_RS20790 or WP_000226815.1

16. 5-Nucleotidase (dTMP), EC 3.1.3.35, 3.1.3.5, 3.1.3.89
   H2O + NMN -> phosphate + N-Ribosylnicotinamide  (cytosol)
   Genes: (ECOLIN_RS22745 or ECOLIN_RS22755 or ECOLIN_RS22740 or ECOLIN_RS02845) or ECOLIN_RS23470